One subsystem of Gut microbiome atlas model msp_0681, a genome-scale metabolic model of Prevotella sp. CAG:617 (metagenomic species pangenome msp_0681): 8 reactions.
The model file names no subsystems; reactions are grouped by the subsystem or pathway that their identifiers have in BiGG, VMH, KEGG or MetaCyc, so a group may be only a fragment of its pathway.

1. ATP:pyruvate,orthophosphate phosphotransferase, EC 2.7.9.1
   PPi + AMP + Phosphoenolpyruvate => ATP + Phosphate + Pyruvate + H+  (cytosol)

2. Acetyl-CoA:formate C-acetyltransferase, EC 2.3.1.54
   CoA + Pyruvate => Acetyl-CoA + Formate  (cytosol)

3. Acetyl-CoA hydrolase, EC 3.1.2.1
   H2O + Acetyl-CoA => CoA + Acetate + H+  (cytosol)

4. (S)-Malate:NADP+ oxidoreductase(oxaloacetate-decarboxylating), EC 1.1.1.38, 1.1.1.39, 1.1.1.40, 4.1.1.3
   NAD + L-Malate <=> NADH + CO2 + Pyruvate  (cytosol)

5. (S)-Malate:NADP+ oxidoreductase(oxaloacetate-decarboxylating), EC 1.1.1.38, 1.1.1.39, 1.1.1.40, 4.1.1.3
   NADP + L-Malate <=> NADPH + CO2 + Pyruvate  (cytosol)

6. S-(2-Hydroxyacyl)glutathione hydrolase, EC 3.1.2.6
   H2O + (R)-S-Lactoylglutathione => GSH + H+ + D-Lactate  (cytosol)

7. NTP:pyruvate O2-phosphotransferase, EC 2.7.1.40
   Phosphoenolpyruvate + NDP => Pyruvate + NTP  (cytosol)

8. (R)-S-Lactoylglutathione methylglyoxal-lyase (isomerizing), EC 4.4.1.5
   (R)-S-Lactoylglutathione => GSH + 2-Oxopropanal  (cytosol)

Subsystem: Pyruvate metabolism